# Fatty acid metabolism - Erwinia sp. E602
KEGG pathway erwe01212
Organism: Erwinia sp. E602 (Prokaryotes > Bacteria > Enterobacteria > Erwinia)
Derived from the reference map by orthology, which does not show that the pathway is active here.
Class: Pathway map

Fatty acid biosynthesis, elongation (module M00083, complete in this genome)
Step 1: Acetyl-[acyl-carrier protein] + Malonyl-[acyl-carrier protein] => Acetoacetyl-[acp]. Acetyl-[acyl-carrier protein] + Malonyl-[acyl-carrier protein] <=> Acetoacetyl-[acp] + CO2 + Acyl-carrier protein (R04355, EC 2.3.1.179, 2.3.1.41). Catalysed by 3-oxoacyl-[acyl-carrier-protein] synthase I: fabB (GKQ23_08005); 3-oxoacyl-[acyl-carrier-protein] synthase II: fabF (GKQ23_02755), fabF (GKQ23_15335).
Step 2: Acetoacetyl-[acp] => (3R)-3-Hydroxybutanoyl-[acyl-carrier protein]. (3R)-3-Hydroxybutanoyl-[acyl-carrier protein] + NADP+ <=> Acetoacetyl-[acp] + NADPH + H+ (R04533, EC 1.1.1.100). Catalysed by 3-oxoacyl-[acyl-carrier protein] reductase: GKQ23_07150, fabG (GKQ23_15345), GKQ23_18275.
Step 3: (3R)-3-Hydroxybutanoyl-[acyl-carrier protein] => But-2-enoyl-[acyl-carrier protein]. (3R)-3-Hydroxybutanoyl-[acyl-carrier protein] <=> But-2-enoyl-[acyl-carrier protein] + H2O (R04428, EC 4.2.1.59). Catalysed by 3-hydroxyacyl-[acyl-carrier protein] dehydratase / trans-2-decenoyl-[acyl-carrier protein] isomerase: fabA (GKQ23_16105); 3-hydroxyacyl-[acyl-carrier-protein] dehydratase: fabZ (GKQ23_19370).
Step 4: But-2-enoyl-[acyl-carrier protein] => Butyryl-[acp]. Butyryl-[acp] + NAD+ <=> But-2-enoyl-[acyl-carrier protein] + NADH + H+ (R04429, EC 1.3.1.9). Catalysed by enoyl-[acyl-carrier protein] reductase / trans-2-enoyl-CoA reductase (NAD+): fabV (GKQ23_11695).
Step 5: Butyryl-[acp] + Malonyl-[acyl-carrier protein] => 3-Oxohexanoyl-[acp]. Butyryl-[acp] + Malonyl-[acyl-carrier protein] <=> 3-Oxohexanoyl-[acp] + CO2 + Acyl-carrier protein (R04952, EC 2.3.1.179, 2.3.1.41). Catalysed by 3-oxoacyl-[acyl-carrier-protein] synthase I: fabB; 3-oxoacyl-[acyl-carrier-protein] synthase II: fabF.
Step 6: 3-Oxohexanoyl-[acp] => (3R)-3-Hydroxyhexanoyl-[acyl-carrier protein]. (3R)-3-Hydroxyhexanoyl-[acyl-carrier protein] + NADP+ <=> 3-Oxohexanoyl-[acp] + NADPH + H+ (R04953, EC 1.1.1.100). Catalysed by 3-oxoacyl-[acyl-carrier protein] reductase: GKQ23_07150, fabG, GKQ23_18275.
Step 7: (3R)-3-Hydroxyhexanoyl-[acyl-carrier protein] => trans-Hex-2-enoyl-[acp]. (3R)-3-Hydroxyhexanoyl-[acyl-carrier protein] <=> trans-Hex-2-enoyl-[acp] + H2O (R04954, EC 4.2.1.59). Catalysed by 3-hydroxyacyl-[acyl-carrier protein] dehydratase / trans-2-decenoyl-[acyl-carrier protein] isomerase: fabA; 3-hydroxyacyl-[acyl-carrier-protein] dehydratase: fabZ.
Step 8: trans-Hex-2-enoyl-[acp] => Hexanoyl-[acp]. Hexanoyl-[acp] + NAD+ <=> trans-Hex-2-enoyl-[acp] + NADH + H+ (R04955, EC 1.3.1.9). Catalysed by enoyl-[acyl-carrier protein] reductase / trans-2-enoyl-CoA reductase (NAD+): fabV.
Step 9: Hexanoyl-[acp] + Malonyl-[acyl-carrier protein] => 3-Oxooctanoyl-[acp]. Hexanoyl-[acp] + Malonyl-[acyl-carrier protein] <=> 3-Oxooctanoyl-[acp] + CO2 + Acyl-carrier protein (R04957, EC 2.3.1.179, 2.3.1.41). Catalysed by 3-oxoacyl-[acyl-carrier-protein] synthase I: fabB; 3-oxoacyl-[acyl-carrier-protein] synthase II: fabF.
Step 10: 3-Oxooctanoyl-[acp] => (3R)-3-Hydroxyoctanoyl-[acyl-carrier protein]. (3R)-3-Hydroxyoctanoyl-[acyl-carrier protein] + NADP+ <=> 3-Oxooctanoyl-[acp] + NADPH + H+ (R04536, EC 1.1.1.100). Catalysed by 3-oxoacyl-[acyl-carrier protein] reductase: GKQ23_07150, fabG, GKQ23_18275.
Step 11: (3R)-3-Hydroxyoctanoyl-[acyl-carrier protein] => trans-Oct-2-enoyl-[acp]. (3R)-3-Hydroxyoctanoyl-[acyl-carrier protein] <=> trans-Oct-2-enoyl-[acp] + H2O (R04537, EC 4.2.1.59). Catalysed by 3-hydroxyacyl-[acyl-carrier protein] dehydratase / trans-2-decenoyl-[acyl-carrier protein] isomerase: fabA; 3-hydroxyacyl-[acyl-carrier-protein] dehydratase: fabZ.
Step 12: trans-Oct-2-enoyl-[acp] => Octanoyl-[acp]. Octanoyl-[acp] + NAD+ <=> trans-Oct-2-enoyl-[acp] + NADH + H+ (R04958, EC 1.3.1.9). Catalysed by enoyl-[acyl-carrier protein] reductase / trans-2-enoyl-CoA reductase (NAD+): fabV.
Step 13: Octanoyl-[acp] + Malonyl-[acyl-carrier protein] => 3-Oxodecanoyl-[acp]. Octanoyl-[acp] + Malonyl-[acyl-carrier protein] <=> 3-Oxodecanoyl-[acp] + CO2 + Acyl-carrier protein (R04960, EC 2.3.1.179, 2.3.1.41). Catalysed by 3-oxoacyl-[acyl-carrier-protein] synthase I: fabB; 3-oxoacyl-[acyl-carrier-protein] synthase II: fabF.
Step 14: 3-Oxodecanoyl-[acp] => (3R)-3-Hydroxydecanoyl-[acyl-carrier protein]. (3R)-3-Hydroxydecanoyl-[acyl-carrier protein] + NADP+ <=> 3-Oxodecanoyl-[acp] + NADPH (R04534, EC 1.1.1.100). Catalysed by 3-oxoacyl-[acyl-carrier protein] reductase: GKQ23_07150, fabG, GKQ23_18275.
Step 15: (3R)-3-Hydroxydecanoyl-[acyl-carrier protein] => trans-Dec-2-enoyl-[acp]. (3R)-3-Hydroxydecanoyl-[acyl-carrier protein] <=> trans-Dec-2-enoyl-[acp] + H2O (R04535, EC 4.2.1.59). Catalysed by 3-hydroxyacyl-[acyl-carrier protein] dehydratase / trans-2-decenoyl-[acyl-carrier protein] isomerase: fabA; 3-hydroxyacyl-[acyl-carrier-protein] dehydratase: fabZ.
Step 16: trans-Dec-2-enoyl-[acp] => Decanoyl-[acp]. Decanoyl-[acp] + NAD+ <=> trans-Dec-2-enoyl-[acp] + NADH + H+ (R04961, EC 1.3.1.9). Catalysed by enoyl-[acyl-carrier protein] reductase / trans-2-enoyl-CoA reductase (NAD+): fabV.
Step 17: Decanoyl-[acp] + Malonyl-[acyl-carrier protein] => 3-Oxododecanoyl-[acp]. Decanoyl-[acp] + Malonyl-[acyl-carrier protein] <=> 3-Oxododecanoyl-[acp] + CO2 + Acyl-carrier protein (R04963, EC 2.3.1.179, 2.3.1.41). Catalysed by 3-oxoacyl-[acyl-carrier-protein] synthase I: fabB; 3-oxoacyl-[acyl-carrier-protein] synthase II: fabF.
Step 18: 3-Oxododecanoyl-[acp] => (3R)-3-Hydroxydodecanoyl-[acyl-carrier protein]. (3R)-3-Hydroxydodecanoyl-[acyl-carrier protein] + NADP+ <=> 3-Oxododecanoyl-[acp] + NADPH + H+ (R04964, EC 1.1.1.100). Catalysed by 3-oxoacyl-[acyl-carrier protein] reductase: GKQ23_07150, fabG, GKQ23_18275.
Step 19: (3R)-3-Hydroxydodecanoyl-[acyl-carrier protein] => trans-Dodec-2-enoyl-[acp]. (3R)-3-Hydroxydodecanoyl-[acyl-carrier protein] <=> trans-Dodec-2-enoyl-[acp] + H2O (R04965, EC 4.2.1.59). Catalysed by 3-hydroxyacyl-[acyl-carrier protein] dehydratase / trans-2-decenoyl-[acyl-carrier protein] isomerase: fabA; 3-hydroxyacyl-[acyl-carrier-protein] dehydratase: fabZ.
Step 20: trans-Dodec-2-enoyl-[acp] => Dodecanoyl-[acyl-carrier protein]. Dodecanoyl-[acyl-carrier protein] + NAD+ <=> trans-Dodec-2-enoyl-[acp] + NADH + H+ (R04724, EC 1.3.1.9). Catalysed by enoyl-[acyl-carrier protein] reductase / trans-2-enoyl-CoA reductase (NAD+): fabV.
Step 21: Dodecanoyl-[acyl-carrier protein] + Malonyl-[acyl-carrier protein] => 3-Oxotetradecanoyl-[acp]. Dodecanoyl-[acyl-carrier protein] + Malonyl-[acyl-carrier protein] <=> 3-Oxotetradecanoyl-[acp] + CO2 + Acyl-carrier protein (R04726, EC 2.3.1.179, 2.3.1.41). Catalysed by 3-oxoacyl-[acyl-carrier-protein] synthase I: fabB; 3-oxoacyl-[acyl-carrier-protein] synthase II: fabF.
Step 22: 3-Oxotetradecanoyl-[acp] => (3R)-3-Hydroxytetradecanoyl-[acyl-carrier protein]. (3R)-3-Hydroxytetradecanoyl-[acyl-carrier protein] + NADP+ <=> 3-Oxotetradecanoyl-[acp] + NADPH + H+ (R04566, EC 1.1.1.100). Catalysed by 3-oxoacyl-[acyl-carrier protein] reductase: GKQ23_07150, fabG, GKQ23_18275.
Step 23: (3R)-3-Hydroxytetradecanoyl-[acyl-carrier protein] => trans-Tetradec-2-enoyl-[acp]. (3R)-3-Hydroxytetradecanoyl-[acyl-carrier protein] <=> trans-Tetradec-2-enoyl-[acp] + H2O (R04568, EC 4.2.1.59). Catalysed by 3-hydroxyacyl-[acyl-carrier protein] dehydratase / trans-2-decenoyl-[acyl-carrier protein] isomerase: fabA; 3-hydroxyacyl-[acyl-carrier-protein] dehydratase: fabZ.
Step 24: trans-Tetradec-2-enoyl-[acp] => Tetradecanoyl-[acp]. Tetradecanoyl-[acp] + NAD+ <=> trans-Tetradec-2-enoyl-[acp] + NADH + H+ (R04966, EC 1.3.1.9). Catalysed by enoyl-[acyl-carrier protein] reductase / trans-2-enoyl-CoA reductase (NAD+): fabV.
Step 25: Tetradecanoyl-[acp] + Malonyl-[acyl-carrier protein] => 3-Oxohexadecanoyl-[acp]. Tetradecanoyl-[acp] + Malonyl-[acyl-carrier protein] <=> 3-Oxohexadecanoyl-[acp] + CO2 + Acyl-carrier protein (R04968, EC 2.3.1.179, 2.3.1.41). Catalysed by 3-oxoacyl-[acyl-carrier-protein] synthase I: fabB; 3-oxoacyl-[acyl-carrier-protein] synthase II: fabF.
Step 26: 3-Oxohexadecanoyl-[acp] => (3R)-3-Hydroxypalmitoyl-[acyl-carrier protein]. (3R)-3-Hydroxypalmitoyl-[acyl-carrier protein] + NADP+ <=> 3-Oxohexadecanoyl-[acp] + NADPH + H+ (R04543, EC 1.1.1.100). Catalysed by 3-oxoacyl-[acyl-carrier protein] reductase: GKQ23_07150, fabG, GKQ23_18275.
Step 27: (3R)-3-Hydroxypalmitoyl-[acyl-carrier protein] => trans-Hexadec-2-enoyl-[acp]. (3R)-3-Hydroxypalmitoyl-[acyl-carrier protein] <=> trans-Hexadec-2-enoyl-[acp] + H2O (R04544, EC 4.2.1.59). Catalysed by 3-hydroxyacyl-[acyl-carrier protein] dehydratase / trans-2-decenoyl-[acyl-carrier protein] isomerase: fabA; 3-hydroxyacyl-[acyl-carrier-protein] dehydratase: fabZ.
Step 28: trans-Hexadec-2-enoyl-[acp] => Hexadecanoyl-[acp]. Hexadecanoyl-[acp] + NAD+ <=> trans-Hexadec-2-enoyl-[acp] + NADH + H+ (R04969, EC 1.3.1.9). Catalysed by enoyl-[acyl-carrier protein] reductase / trans-2-enoyl-CoA reductase (NAD+): fabV.

beta-Oxidation (module M00087, complete in this genome)
Step 1: Palmitoyl-CoA => trans-Hexadec-2-enoyl-CoA. Palmitoyl-CoA + FAD <=> trans-Hexadec-2-enoyl-CoA + FADH2 (R01279, EC 1.3.99.-). Catalysed by acyl-CoA dehydrogenase: GKQ23_19040.
Step 2: trans-Hexadec-2-enoyl-CoA <=> (S)-3-Hydroxyhexadecanoyl-CoA. (S)-3-Hydroxyhexadecanoyl-CoA <=> trans-Hexadec-2-enoyl-CoA + H2O (R04738, EC 4.2.1.17). Catalysed by 3-hydroxyacyl-CoA dehydrogenase / enoyl-CoA hydratase / 3-hydroxybutyryl-CoA epimerase: fadJ (GKQ23_07940); 3-hydroxyacyl-CoA dehydrogenase / enoyl-CoA hydratase / 3-hydroxybutyryl-CoA epimerase / enoyl-CoA isomerase: fadB (GKQ23_22295).
Step 3: (S)-3-Hydroxyhexadecanoyl-CoA <=> 3-Oxopalmitoyl-CoA. (S)-3-Hydroxyhexadecanoyl-CoA + NAD+ <=> 3-Oxopalmitoyl-CoA + NADH + H+ (R04737, EC 1.1.1.35). Catalysed by 3-hydroxyacyl-CoA dehydrogenase / enoyl-CoA hydratase / 3-hydroxybutyryl-CoA epimerase: fadJ; 3-hydroxyacyl-CoA dehydrogenase / enoyl-CoA hydratase / 3-hydroxybutyryl-CoA epimerase / enoyl-CoA isomerase: fadB; 3-hydroxyacyl-CoA dehydrogenase: GKQ23_15985.
Step 4: 3-Oxopalmitoyl-CoA <=> Tetradecanoyl-CoA + Acetyl-CoA. Tetradecanoyl-CoA + Acetyl-CoA <=> CoA + 3-Oxopalmitoyl-CoA (R03991, EC 2.3.1.16). Catalysed by acetyl-CoA acyltransferase: fadI (GKQ23_07935), fadA (GKQ23_22300).
Step 5: Tetradecanoyl-CoA => trans-Tetradec-2-enoyl-CoA. Tetradecanoyl-CoA + FAD <=> trans-Tetradec-2-enoyl-CoA + FADH2 (R03990, EC 1.3.99.-). Catalysed by acyl-CoA dehydrogenase: GKQ23_19040.
Step 6: trans-Tetradec-2-enoyl-CoA <=> (S)-3-Hydroxytetradecanoyl-CoA. (S)-3-Hydroxytetradecanoyl-CoA <=> trans-Tetradec-2-enoyl-CoA + H2O (R04740, EC 4.2.1.17). Catalysed by 3-hydroxyacyl-CoA dehydrogenase / enoyl-CoA hydratase / 3-hydroxybutyryl-CoA epimerase: fadJ; 3-hydroxyacyl-CoA dehydrogenase / enoyl-CoA hydratase / 3-hydroxybutyryl-CoA epimerase / enoyl-CoA isomerase: fadB.
Step 7: (S)-3-Hydroxytetradecanoyl-CoA <=> 3-Oxotetradecanoyl-CoA. (S)-3-Hydroxytetradecanoyl-CoA + NAD+ <=> 3-Oxotetradecanoyl-CoA + NADH (R04739, EC 1.1.1.35). Catalysed by 3-hydroxyacyl-CoA dehydrogenase / enoyl-CoA hydratase / 3-hydroxybutyryl-CoA epimerase: fadJ; 3-hydroxyacyl-CoA dehydrogenase / enoyl-CoA hydratase / 3-hydroxybutyryl-CoA epimerase / enoyl-CoA isomerase: fadB; 3-hydroxyacyl-CoA dehydrogenase: GKQ23_15985.
Step 8: 3-Oxotetradecanoyl-CoA <=> Lauroyl-CoA + Acetyl-CoA. Lauroyl-CoA + Acetyl-CoA <=> CoA + 3-Oxotetradecanoyl-CoA (R03858, EC 2.3.1.16). Catalysed by acetyl-CoA acyltransferase: fadI, fadA.
Step 9: Lauroyl-CoA => 2-trans-Dodecenoyl-CoA. Lauroyl-CoA + FAD <=> 2-trans-Dodecenoyl-CoA + FADH2 (R03857, EC 1.3.99.-). Catalysed by acyl-CoA dehydrogenase: GKQ23_19040.
Step 10: 2-trans-Dodecenoyl-CoA <=> (S)-3-Hydroxydodecanoyl-CoA. (S)-3-Hydroxydodecanoyl-CoA <=> 2-trans-Dodecenoyl-CoA + H2O (R04170, EC 4.2.1.17). Catalysed by 3-hydroxyacyl-CoA dehydrogenase / enoyl-CoA hydratase / 3-hydroxybutyryl-CoA epimerase: fadJ; 3-hydroxyacyl-CoA dehydrogenase / enoyl-CoA hydratase / 3-hydroxybutyryl-CoA epimerase / enoyl-CoA isomerase: fadB.
Step 11: (S)-3-Hydroxydodecanoyl-CoA <=> 3-Oxododecanoyl-CoA. (S)-3-Hydroxydodecanoyl-CoA + NAD+ <=> 3-Oxododecanoyl-CoA + NADH + H+ (R04741, EC 1.1.1.35). Catalysed by 3-hydroxyacyl-CoA dehydrogenase / enoyl-CoA hydratase / 3-hydroxybutyryl-CoA epimerase: fadJ; 3-hydroxyacyl-CoA dehydrogenase / enoyl-CoA hydratase / 3-hydroxybutyryl-CoA epimerase / enoyl-CoA isomerase: fadB; 3-hydroxyacyl-CoA dehydrogenase: GKQ23_15985.
Step 12: 3-Oxododecanoyl-CoA <=> Decanoyl-CoA + Acetyl-CoA. Decanoyl-CoA + Acetyl-CoA <=> CoA + 3-Oxododecanoyl-CoA (R04742, EC 2.3.1.16). Catalysed by acetyl-CoA acyltransferase: fadI, fadA.
Step 13: Decanoyl-CoA => trans-Dec-2-enoyl-CoA. Decanoyl-CoA + FAD <=> trans-Dec-2-enoyl-CoA + FADH2 (R04754, EC 1.3.99.-). Catalysed by acyl-CoA dehydrogenase: GKQ23_19040.
Step 14: trans-Dec-2-enoyl-CoA <=> (S)-Hydroxydecanoyl-CoA. (S)-Hydroxydecanoyl-CoA <=> trans-Dec-2-enoyl-CoA + H2O (R04744, EC 4.2.1.17). Catalysed by 3-hydroxyacyl-CoA dehydrogenase / enoyl-CoA hydratase / 3-hydroxybutyryl-CoA epimerase: fadJ; 3-hydroxyacyl-CoA dehydrogenase / enoyl-CoA hydratase / 3-hydroxybutyryl-CoA epimerase / enoyl-CoA isomerase: fadB.
Step 15: (S)-Hydroxydecanoyl-CoA <=> 3-Oxodecanoyl-CoA. (S)-Hydroxydecanoyl-CoA + NAD+ <=> 3-Oxodecanoyl-CoA + NADH + H+ (R04743, EC 1.1.1.35). Catalysed by 3-hydroxyacyl-CoA dehydrogenase: GKQ23_15985.
Step 16: 3-Oxodecanoyl-CoA <=> Octanoyl-CoA + Acetyl-CoA. Octanoyl-CoA + Acetyl-CoA <=> CoA + 3-Oxodecanoyl-CoA (R03778, EC 2.3.1.16). Catalysed by acetyl-CoA acyltransferase: fadI, fadA.
Step 17: Octanoyl-CoA => trans-Oct-2-enoyl-CoA. Octanoyl-CoA + FAD <=> trans-Oct-2-enoyl-CoA + FADH2 (R03777, EC 1.3.99.-). Catalysed by acyl-CoA dehydrogenase: GKQ23_19040.
Step 18: trans-Oct-2-enoyl-CoA <=> (S)-3-Hydroxyoctanoyl-CoA. (S)-3-Hydroxyoctanoyl-CoA <=> trans-Oct-2-enoyl-CoA + H2O (R04746, EC 4.2.1.17). Catalysed by 3-hydroxyacyl-CoA dehydrogenase / enoyl-CoA hydratase / 3-hydroxybutyryl-CoA epimerase: fadJ; 3-hydroxyacyl-CoA dehydrogenase / enoyl-CoA hydratase / 3-hydroxybutyryl-CoA epimerase / enoyl-CoA isomerase: fadB.
Step 19: (S)-3-Hydroxyoctanoyl-CoA <=> 3-Oxooctanoyl-CoA. (S)-3-Hydroxyoctanoyl-CoA + NAD+ <=> 3-Oxooctanoyl-CoA + NADH + H+ (R04745, EC 1.1.1.35). Catalysed by 3-hydroxyacyl-CoA dehydrogenase / enoyl-CoA hydratase / 3-hydroxybutyryl-CoA epimerase: fadJ; 3-hydroxyacyl-CoA dehydrogenase / enoyl-CoA hydratase / 3-hydroxybutyryl-CoA epimerase / enoyl-CoA isomerase: fadB; 3-hydroxyacyl-CoA dehydrogenase: GKQ23_15985.
Step 20: 3-Oxooctanoyl-CoA <=> Hexanoyl-CoA + Acetyl-CoA. Hexanoyl-CoA + Acetyl-CoA <=> CoA + 3-Oxooctanoyl-CoA (R04747, EC 2.3.1.16). Catalysed by acetyl-CoA acyltransferase: fadI, fadA.
Step 21: Hexanoyl-CoA => trans-Hex-2-enoyl-CoA. Hexanoyl-CoA + FAD <=> trans-Hex-2-enoyl-CoA + FADH2 (R04751, EC 1.3.99.-). Catalysed by acyl-CoA dehydrogenase: GKQ23_19040.
Step 22: trans-Hex-2-enoyl-CoA <=> (S)-Hydroxyhexanoyl-CoA. (S)-Hydroxyhexanoyl-CoA <=> trans-Hex-2-enoyl-CoA + H2O (R04749, EC 4.2.1.17). Catalysed by 3-hydroxyacyl-CoA dehydrogenase / enoyl-CoA hydratase / 3-hydroxybutyryl-CoA epimerase: fadJ; 3-hydroxyacyl-CoA dehydrogenase / enoyl-CoA hydratase / 3-hydroxybutyryl-CoA epimerase / enoyl-CoA isomerase: fadB.
Step 23: (S)-Hydroxyhexanoyl-CoA <=> 3-Oxohexanoyl-CoA. (S)-Hydroxyhexanoyl-CoA + NAD+ <=> 3-Oxohexanoyl-CoA + NADH + H+ (R04748, EC 1.1.1.35). Catalysed by 3-hydroxyacyl-CoA dehydrogenase / enoyl-CoA hydratase / 3-hydroxybutyryl-CoA epimerase: fadJ; 3-hydroxyacyl-CoA dehydrogenase / enoyl-CoA hydratase / 3-hydroxybutyryl-CoA epimerase / enoyl-CoA isomerase: fadB; 3-hydroxyacyl-CoA dehydrogenase: GKQ23_15985.
Step 24: 3-Oxohexanoyl-CoA <=> Butanoyl-CoA + Acetyl-CoA. Acetyl-CoA + Butanoyl-CoA <=> CoA + 3-Oxohexanoyl-CoA (R01177, EC 2.3.1.16, 2.3.1.9). Catalysed by acetyl-CoA C-acetyltransferase: GKQ23_19700, GKQ23_21860; acetyl-CoA acyltransferase: fadI, fadA.
Step 25: Butanoyl-CoA <=> Crotonoyl-CoA. Butanoyl-CoA + FAD <=> FADH2 + Crotonoyl-CoA (R01175, EC 1.3.99.-). Catalysed by acyl-CoA dehydrogenase: GKQ23_19040.
Step 26: Crotonoyl-CoA <=> (S)-3-Hydroxybutanoyl-CoA. (S)-3-Hydroxybutanoyl-CoA <=> Crotonoyl-CoA + H2O (R03026, EC 4.2.1.17). Catalysed by 3-hydroxyacyl-CoA dehydrogenase / enoyl-CoA hydratase / 3-hydroxybutyryl-CoA epimerase: fadJ; 3-hydroxyacyl-CoA dehydrogenase / enoyl-CoA hydratase / 3-hydroxybutyryl-CoA epimerase / enoyl-CoA isomerase: fadB.
Step 27: (S)-3-Hydroxybutanoyl-CoA <=> Acetoacetyl-CoA. (S)-3-Hydroxybutanoyl-CoA + NAD+ <=> Acetoacetyl-CoA + NADH + H+ (R01975, EC 1.1.1.35). Catalysed by 3-hydroxyacyl-CoA dehydrogenase / enoyl-CoA hydratase / 3-hydroxybutyryl-CoA epimerase: fadJ; 3-hydroxyacyl-CoA dehydrogenase / enoyl-CoA hydratase / 3-hydroxybutyryl-CoA epimerase / enoyl-CoA isomerase: fadB; 3-hydroxyacyl-CoA dehydrogenase: GKQ23_15985.
Step 28: Acetoacetyl-CoA <=> Acetyl-CoA. 2 Acetyl-CoA <=> CoA + Acetoacetyl-CoA (R00238, EC 2.3.1.16, 2.3.1.9). Catalysed by acetyl-CoA C-acetyltransferase: GKQ23_19700, GKQ23_21860; acetyl-CoA acyltransferase: fadI, fadA.

Fatty acid biosynthesis, initiation (module M00082, partly present)
Step 1: Acetyl-CoA => Malonyl-CoA. ATP + Acetyl-CoA + HCO3- <=> ADP + Orthophosphate + Malonyl-CoA (R00742, EC 6.4.1.2). Catalysed by acetyl-CoA carboxylase, biotin carboxylase subunit: accC (GKQ23_03495); acetyl-CoA carboxylase carboxyl transferase subunit alpha: accA (GKQ23_19345); acetyl-CoA carboxylase carboxyl transferase subunit beta: accD (GKQ23_08095).
Step 2: Malonyl-CoA => Malonyl-[acyl-carrier protein]. Malonyl-CoA + Acyl-carrier protein <=> CoA + Malonyl-[acyl-carrier protein] (R01626, EC 2.3.1.39). Catalysed by [acyl-carrier-protein] S-malonyltransferase: fabD (GKQ23_15350).
Step 3: From the substrate of step 1: Acetyl-CoA => Acetyl-[acyl-carrier protein]. Reaction R01624. No gene is listed for this step.
Step 4: Acetyl-[acyl-carrier protein] + Malonyl-[acyl-carrier protein] => Acetoacetyl-[acp]. Reaction R04355 (fabB, fabF), as in step 1 of module M00083.
* Alternative to steps 3-4: Acetyl-CoA + Malonyl-[acyl-carrier protein] => Acetoacetyl-[acp]. Acetyl-CoA + Malonyl-[acyl-carrier protein] <=> Acetoacetyl-[acp] + CoA + CO2 (R10707, EC 2.3.1.180). Catalysed by 3-oxoacyl-[acyl-carrier-protein] synthase III: fabH (GKQ23_15355).

Further reactions
* Hexadecanoic acid => Palmitoyl-CoA. ATP + Hexadecanoic acid + CoA <=> AMP + Palmitoyl-CoA + Diphosphate (R01280, EC 6.2.1.3). Catalysed by long-chain-fatty-acid---CoA ligase: fadD (GKQ23_13505).
* Hexadecanoyl-[acp] => 3-Oxostearoyl-[acp]. Hexadecanoyl-[acp] + Malonyl-[acyl-carrier protein] <=> 3-Oxostearoyl-[acp] + Acyl-carrier protein + CO2 (R07762, EC 2.3.1.179, 2.3.1.41). Catalysed by 3-oxoacyl-[acyl-carrier-protein] synthase I: fabB; 3-oxoacyl-[acyl-carrier-protein] synthase II: fabF.
* 3-Oxostearoyl-[acp] => (3R)-3-Hydroxyoctadecanoyl-[acyl-carrier protein]. 3-Oxostearoyl-[acp] + NADPH + H+ <=> (3R)-3-Hydroxyoctadecanoyl-[acyl-carrier protein] + NADP+ (R07763, EC 1.1.1.100). Catalysed by 3-oxoacyl-[acyl-carrier protein] reductase: GKQ23_07150, fabG, GKQ23_18275.
* (3R)-3-Hydroxyoctadecanoyl-[acyl-carrier protein] => (2E)-Octadecenoyl-[acp]. (3R)-3-Hydroxyoctadecanoyl-[acyl-carrier protein] <=> (2E)-Octadecenoyl-[acp] + H2O (R07764, EC 2.3.1.-, 4.2.1.-). Catalysed by 3-hydroxyacyl-[acyl-carrier-protein] dehydratase: fabZ.

Modules complete in this genome
* beta-Oxidation, acyl-CoA synthesis (M00086)
* Fatty acid biosynthesis, elongation (M00083)
* beta-Oxidation (M00087)
